EMBL GEMs Prevotella buccalis ATCC 35310: Transport, extracellular
Organism: Prevotella buccalis ATCC 35310
42 reactions and 14 genes.
The model file names no subsystems; reactions are grouped by the subsystem or pathway that their identifiers have in BiGG, VMH, KEGG or MetaCyc, so a group may be only a fragment of its pathway.

- Acetaldehyde [extracellular space] <-> Acetaldehyde [cytosol]. Acetaldehyde reversible transport, spontaneous (no gene).
- Adenine [extracellular space] + H+ [extracellular space] -> Adenine [cytosol] + H+ [cytosol]. Adenine transport in via proton symport, encoded by WP_004348929.1.
- L-Arginine [extracellular space] <-> L-Arginine [cytosol]. ARGtiDF, no gene assigned.
- L-Aspartate [extracellular space] + 3 H+ [extracellular space] -> L-Aspartate [cytosol] + 3 H+ [cytosol]. L-asparate transport via proton symport (3 H), encoded by WP_004347351.1.
- Choline [extracellular space] + H+ [extracellular space] <-> Choline [cytosol] + H+ [cytosol]. Choline transport via proton symport, encoded by WP_004350840.1.
- CO2 [extracellular space] <-> CO2 [cytosol]. CO2 transporter via diffusion, spontaneous (no gene).
- Deoxyadenosine [extracellular space] + H+ [extracellular space] -> Deoxyadenosine [cytosol] + H+ [cytosol]. Deoxyadenosine transport in via proton symport, encoded by WP_004348939.1.
- ATP [cytosol] + H2O [cytosol] + Meso-2,6-Diaminoheptanedioate [extracellular space] -> Meso-2,6-Diaminoheptanedioate [cytosol] + ADP [cytosol] + H+ [cytosol] + Phosphate [cytosol]. M-diaminopimelic acid ABC transport, no gene assigned.
- Deoxycytidine [extracellular space] + H+ [extracellular space] -> Deoxycytidine [cytosol] + H+ [cytosol]. Deoxycytidine transport in via proton symport, encoded by WP_004348939.1.
- Deoxyguanosine [extracellular space] + H+ [extracellular space] -> Deoxyguanosine [cytosol] + H+ [cytosol]. Deoxyguanosine transport in via proton symport, encoded by WP_004348939.1.
- Deoxyinosine [extracellular space] + H+ [extracellular space] -> Deoxyinosine [cytosol] + H+ [cytosol]. Deoxyinosine transport in via proton symport, encoded by WP_004348939.1.
- Deoxyuridine [extracellular space] + H+ [extracellular space] -> Deoxyuridine [cytosol] + H+ [cytosol]. Deoxyuridine transport in via proton symport, encoded by WP_004348939.1.
- Ethanolamine [extracellular space] <-> Ethanolamine [cytosol]. Ethanolamine transport via diffusion  extracellular, no gene assigned.
- L-Fucose [extracellular space] + H+ [extracellular space] <-> L-Fucose [cytosol] + H+ [cytosol]. L-fucose transport via proton symport, encoded by fucP.
- Fumarate [extracellular space] + 3 H+ [extracellular space] -> Fumarate [cytosol] + 3 H+ [cytosol]. Fumarate transport via proton symport (3 H), encoded by WP_004347351.1.
- D-Glucosamine 6-phosphate [extracellular space] <-> D-Glucosamine 6-phosphate [cytosol]. D glucosamine 6 phosphate reversible uniport, no gene assigned.
- D-Glucose [extracellular space] + H+ [extracellular space] -> D-Glucose [cytosol] + H+ [cytosol]. D-glucose transport in via proton symport, encoded by WP_004349509.1.
- Glycolate [extracellular space] + H+ [extracellular space] <-> Glycolate [cytosol] + H+ [cytosol]. Glycolate transport via proton symport, reversible, no gene assigned.
- Guanosine [extracellular space] + H+ [extracellular space] -> Guanosine [cytosol] + H+ [cytosol]. Guanosine transport in via proton symport, encoded by WP_004348939.1.
- Guanine [extracellular space] + H+ [extracellular space] -> Guanine [cytosol] + H+ [cytosol]. Guanine reversible transport via proton symport, encoded by WP_004348929.1.
- H2O [extracellular space] <-> H2O [cytosol]. H2O transport via diffusion, spontaneous (no gene).
- Hydrogen sulfide [extracellular space] <-> Hydrogen sulfide [cytosol]. H2St, spontaneous (no gene).
- H+ [extracellular space] + Indole [extracellular space] <-> H+ [cytosol] + Indole [cytosol]. Indole transport via proton symport, reversible, no gene assigned.
- H+ [extracellular space] + Potassium [extracellular space] -> H+ [cytosol] + Potassium [cytosol]. Potassium reversible transport  via proton symport, encoded by WP_004347509.1 or WP_004349671.1.
- H+ [extracellular space] + Lactose [extracellular space] <-> H+ [cytosol] + Lactose [cytosol]. Lactose transport via proton symport, no gene assigned.
- 3 H+ [extracellular space] + L-Malate [extracellular space] -> 3 H+ [cytosol] + L-Malate [cytosol]. Malate transport via proton symport (3 H), encoded by WP_004347351.1.
- Nicotinate [extracellular space] -> Nicotinate [cytosol]. Nicotinic acid transport, no gene assigned.
- Sodium [cytosol] + H+ [extracellular space] -> H+ [cytosol] + Sodium [extracellular space]. Sodium proton antiporter  HNA is 11, encoded by WP_040562575.1.
- Ammonium [extracellular space] <-> Ammonium [cytosol]. Ammonia reversible transport, spontaneous (no gene).
- NMN [extracellular space] -> NMN [cytosol]. NMN permease, encoded by WP_004348690.1.
- O2 [extracellular space] <-> O2 [cytosol]. O2 transport  diffusion, spontaneous (no gene).
- H+ [extracellular space] + Phosphate [extracellular space] <-> H+ [cytosol] + Phosphate [cytosol]. Phosphate reversible transport via symport, encoded by WP_040562343.1.
- H+ [extracellular space] + (R)-Pantothenate [extracellular space] <-> H+ [cytosol] + (R)-Pantothenate [cytosol]. Pantothenate reversible transport via proton symport, no gene assigned.
- 2 Sodium [extracellular space] + Sulfate [extracellular space] -> 2 Sodium [cytosol] + Sulfate [cytosol]. SO4t4 2, encoded by WP_040562349.1.
- Spermidine [cytosol] + H+ [extracellular space] -> H+ [cytosol] + Spermidine [extracellular space]. Spermidine transport out via proton antiport, no gene assigned.
- 3 H+ [extracellular space] + Succinate [extracellular space] -> 3 H+ [cytosol] + Succinate [cytosol]. Succintate transport via proton symport (3 H), encoded by WP_004347351.1.
- H+ [extracellular space] + Succinate [extracellular space] <-> H+ [cytosol] + Succinate [cytosol]. Succinate transport via proton symport, encoded by WP_004347351.1.
- H+ [extracellular space] + Thiamin [extracellular space] -> H+ [cytosol] + Thiamin [cytosol]. Thiamine transport in via proton symport, no gene assigned.
- Uracil [extracellular space] <-> Uracil [cytosol]. Uracil transport via facilated diffusion, encoded by WP_040563145.1.
- Urea [extracellular space] <-> Urea [cytosol]. Urea transport via facilitate diffusion, encoded by WP_004350521.1.
- H+ [extracellular space] + Uridine [extracellular space] -> H+ [cytosol] + Uridine [cytosol]. Uridine transport in via proton symport, encoded by WP_004348939.1.
- H+ [extracellular space] + Xanthosine [extracellular space] <-> H+ [cytosol] + Xanthosine [cytosol]. Xanthosine transport in via proton symport, encoded by WP_004348939.1.